SRR9219907.asm1 (Gibbons-Lab/2021_microbiome_course_data): Fatty acid synthesis
Organism: an organism or community that the file does not name
4 reactions and 8 genes.
The model file names no subsystems; reactions are grouped by the subsystem or pathway that their identifiers have in BiGG, VMH, KEGG or MetaCyc, so a group may be only a fragment of its pathway.

1. Fatty acid biosynthesis (n-C14:1) (FASC141ACP)
   Dodecanoyl-ACP (n-C12:0ACP) + 2 H+ + Malonyl-[acyl-carrier protein] + NADPH => Acyl carrier protein + CO2 + H2O + NADP+ + Cis-tetradec-7-enoyl-[acyl-carrier protein] (n-C14:1)  (cytosol)
   Genes: (k141_1055_22 and k141_785_39 and k141_952_61 and k141_952_64) or (k141_1055_22 and k141_952_61 and k141_952_62 and k141_952_64)

2. B-ketoacyl synthetase (octadecanoate) (KAS13), EC 2.3.1.41
   Acetyl-CoA + 23 H+ + 8 Malonyl CoA + 16 NADPH => 8 CO2 + 9 CoA + 7 H2O + 16 NADP+ + Octadecanoate (n-C18:0)  (cytosol)
   Genes: (k141_1065_63 and k141_952_60 and k141_952_61 and k141_952_62 and k141_952_64) or (k141_1055_22 and k141_166_48 and k141_952_60 and k141_952_61 and k141_952_62 and k141_952_64)

3. B-ketoacyl synthetase (n-C18:1) (KAS17)
   Acetyl-CoA + 22 H+ + 8 Malonyl CoA + 15 NADPH => 8 CO2 + 9 CoA + 7 H2O + 15 NADP+ + Octadecenoate (n-C18:1)  (cytosol)
   Genes: (k141_1065_63 and k141_952_60 and k141_952_61 and k141_952_62 and k141_952_64) or (k141_1055_22 and k141_166_48 and k141_952_60 and k141_952_61 and k141_952_62 and k141_952_64)

4. B-ketoacyl synthetase (n-C16:1) (KAS7)
   Acetyl-CoA + 19 H+ + 7 Malonyl CoA + 13 NADPH => 7 CO2 + 8 CoA + 6 H2O + Hexadecenoate (n-C16:1) + 13 NADP+  (cytosol)
   Genes: (k141_1065_63 and k141_952_60 and k141_952_61 and k141_952_62 and k141_952_64) or (k141_1055_22 and k141_166_48 and k141_952_60 and k141_952_61 and k141_952_62 and k141_952_64)

Genes: k141_1055_22, k141_785_39, k141_952_61, k141_952_64, k141_952_62, k141_1065_63, k141_952_60, k141_166_48